# Cornified envelope formation - Bdellovibrio sp. NC01
KEGG pathway bdc04382
Organism: Bdellovibrio sp. NC01 (Prokaryotes > Bacteria > Bdellovibrionota > Bdellovibrio)
Projected from a reference pathway through KEGG orthologs, so not all of it need apply to this organism.
Class: Organismal Systems > Development and regeneration

## Genes
DOE51_12355: aminopeptidase [K01372; EC 3.4.22.40]
hutH (DOE51_13590): histidine ammonia-lyase [K01745; EC 4.3.1.3]
